Latilactobacillus_curvatus_ELA214059_testmultiplegenomes (TheMEMOLab/SalmonMicrobialGenomeAtlas_SMGA): Valine, leucine, and isoleucine metabolism
Organism: Latilactobacillus curvatus
3 reactions and 4 genes.

1. pyruvatethiamin diphosphate acetaldehydetransferase (ACLS_a)
   H+ + Pyruvate + Thiamine diphosphate -> CO2 + Hydroxy ethyl Thiamin diphosphate  (cytosol)
   Genes: Latilactobacillus_curvatus_ELA214059__testmultiplegenomes.RAST.CDS.346 or (Latilactobacillus_curvatus_ELA214059__testmultiplegenomes.RAST.CDS.933 and Latilactobacillus_curvatus_ELA214059__testmultiplegenomes.RAST.CDS.934)

2. Lipoamide synthase (LPAMS)
   S-Acetyldihydrolipoamide + Thiamine diphosphate -> Hydroxy ethyl Thiamin diphosphate + lipoamide  (cytosol)
   Genes: Latilactobacillus_curvatus_ELA214059__testmultiplegenomes.RAST.CDS.933 and Latilactobacillus_curvatus_ELA214059__testmultiplegenomes.RAST.CDS.934

3. 2-Methylacetyl-CoA thiolase (MACCOAT), EC 2.3.1.16, 2.3.1.9
   2-methylacetoacetyl-CoA(4-) + CoA -> Acetyl-CoA + Propanoyl-CoA  (cytosol)
   Genes: Latilactobacillus_curvatus_ELA214059__testmultiplegenomes.RAST.CDS.662

Genes: Latilactobacillus_curvatus_ELA214059__testmultiplegenomes.RAST.CDS.346, Latilactobacillus_curvatus_ELA214059__testmultiplegenomes.RAST.CDS.933, Latilactobacillus_curvatus_ELA214059__testmultiplegenomes.RAST.CDS.934, Latilactobacillus_curvatus_ELA214059__testmultiplegenomes.RAST.CDS.662